AGORA2 Salmonella enterica subsp enterica serovar Heidelberg str CFSAN00325: Biotin metabolism
Organism: Salmonella enterica subsp enterica serovar Heidelberg str CFSAN00325
17 reactions and 9 genes.

1. 8-amino-7-oxononanoate synthase (AOXSr), EC 2.3.1.47
   L-alanine + H+ + Pimeloyl-CoA <-> 8-Amino-7-oxononanoate + CO2 + CoA  (cytosol)

2. adenosylmethionine-8-amino-7-oxononanoate transaminase (AMAOTr), EC 2.6.1.62
   8-Amino-7-oxononanoate + S-Adenosyl-L-methionine <-> S-Adenosyl-4-methylthio-2-oxobutanoate + 7,8-Diaminononanoate  (cytosol)
   Genes: 1182167.3.265.peg

3. dethiobiotin synthase (DBTS), EC 6.3.3.3
   ATP + CO2 + 7,8-Diaminononanoate -> ADP + Dethiobiotin + 3 H+ + phosphate  (cytosol)
   Genes: 1182167.3.1053.peg or 1182167.3.269.peg

4. Biotin synthase (BTS4), EC 2.8.1.6
   S-Adenosyl-L-methionine + Dethiobiotin + Sulfur -> Biotin + 5-Deoxyadenosine + H+ + L-methionine  (cytosol)
   Genes: 1182167.3.266.peg

5. Biotin sulfoxide reductase (BSORx), EC 1.-.-.-
   d-biotin d-sulfoxide + H+ + NADH -> Biotin + H2O + NAD+  (cytosol)
   Genes: CFSAN00325_RS34330

6. Biotin sulfoxide reductase (BSORy), EC 1.-.-.-
   d-biotin d-sulfoxide + H+ + NADPH -> Biotin + H2O + NADP+  (cytosol)
   Genes: CFSAN00325_RS34330

7. biotin-carboxyl-carrier-protein:carbon-dioxide ligase (ADP-forming) (BTNCLi)
   Holocarboxylase (biotin covalent bound to Lys residue of apoC) + ATP + Bicarbonate -> ADP + Carboxybiotin-carboxyl-carrier protein + H+ + phosphate  (cytosol)
   Genes: CFSAN00325_RS41865 and unknown gene and CFSAN00325_RS26505 and CFSAN00325_RS41860

8. Malonyl-CoA methyltransferase BioC (MALCOAMT), EC 2.1.1.197
   S-Adenosyl-L-methionine + Malonyl-CoA -> S-Adenosyl-L-homocysteine + Malonyl-CoA methyl ester  (cytosol)

9. Malonyl-CoA condensation catalyzed by FabH (MALCOACD)
   H+ + Malonyl-[acyl-carrier protein] + Malonyl-CoA methyl ester -> 3-ketoglutaryl-ACP methyl ester + CO2 + CoA  (cytosol)

10. 3-ketoacyl-ACP-reductase (FabG) (3OAACPR1)
   3-ketoglutaryl-ACP methyl ester + H+ + NADPH -> 3-hydroxyglutaryl-ACP methyl ester + NADP+  (cytosol)

11. 3-hydroxyacyl-ACP-dehydratase (FabZ) (3HACPR1)
   3-hydroxyglutaryl-ACP methyl ester -> Enoylglutaryl-ACP methyl ester + H2O  (cytosol)

12. Enoyl-ACP-reductase (FabI) (EACPR1)
   Enoylglutaryl-ACP methyl ester + H+ + NADPH -> Glutaryl-ACP methyl ester + NADP+  (cytosol)

13. Glutaryl-ACP condensation catalyzed by FabB or FabF (GACPCD)
   Glutaryl-ACP methyl ester + H+ + Malonyl-[acyl-carrier protein] -> 3-ketopimeloyl-ACP methyl ester + acyl carrier protein + CO2  (cytosol)

14. 3-ketoacyl-ACP-reductase (FabG) (3OAACPR2)
   3-ketopimeloyl-ACP methyl ester + H+ + NADPH -> 3-hydroxypimeloyl-ACP methyl ester + NADP+  (cytosol)

15. 3-hydroxyacyl-ACP-dehydratase (FabZ) (3HACPR2)
   3-hydroxypimeloyl-ACP methyl ester -> Enoylpimeloyl-ACP methyl ester + H2O  (cytosol)

16. Enoyl-ACP-reductase (FabI) (EACPR2)
   Enoylpimeloyl-ACP methyl ester + H+ + NADPH -> NADP+ + Pimeloyl-ACP methyl ester  (cytosol)

17. Cleavage of ester from pimeloyl-ACP methyl ester (BioH) (PMACPME), EC 3.1.1.85
   H2O + Pimeloyl-ACP methyl ester -> H+ + methanol + Pimeloyl-ACP  (cytosol)
   Genes: 1182167.3.2324_4.peg